One subsystem of CH8-bin.7 (IdunBurgos/Enrichment_cultures_GEM_analysis), a genome-scale metabolic model of an organism or community that the file does not name: 3 reactions and 1 gene.
The model file names no subsystems; reactions are grouped by the subsystem or pathway that their identifiers have in BiGG, VMH, KEGG or MetaCyc, so a group may be only a fragment of its pathway.

1. Glycine cleavage system, cytosol, EC 1.4.4.2, 1.8.1.4, 2.1.2.10
   CO2 + 5,10-Methylenetetrahydrofolate + NADH + Ammonium → Glycine + NAD+ + 5,6,7,8-Tetrahydrofolate  (cytosol)

2. NADH:flavorubredoxin oxidoreductase, EC 1.7.1.14
   H+ + NADH + 2 Nitric oxide → H2O + Nitrous oxide + NAD+  (cytosol)
   Genes: gene1356

3. Nitrite Reductase (Ubiquinole-8, periplasm)
   2 H+ [periplasm] + Nitrite [periplasm] + 3 Ubiquinol-8 [cytosol] → 2 H2O [periplasm] + Ammonium [periplasm] + 3 Ubiquinone-8 [cytosol]

Subsystem: Nitrogen metabolism